Pathway: Lipoic acid metabolism - Sulfolobus acidocaldarius Ron12/I
KEGG pathway sacr00785
Organism: Sulfolobus acidocaldarius Ron12/I (Prokaryotes > Archaea > Thermoproteota > Sulfolobus)
The steps and any description are KEGG's general ones. This genome's genes are matched to them by orthology.
Only part of this genome's gene assignments is listed here.
Class: Metabolism > Metabolism of cofactors and vitamins

[Glycine cleavage system (module M00621, partly present)]
1. Glycine + Lipoylprotein => [Protein]-S8-aminomethyldihydrolipoyllysine + CO2. Reaction R03425.
2. [Protein]-S8-aminomethyldihydrolipoyllysine + Tetrahydrofolate <=> Dihydrolipoylprotein + 5,10-Methylenetetrahydrofolate + Ammonia (R04125, EC 2.1.2.10). Catalysed by glycine cleavage system T protein (aminomethyltransferase): gcvT (SacRon12I_06730).
3. Dihydrolipoylprotein <=> Lipoylprotein. Dihydrolipoylprotein + NAD+ <=> Lipoylprotein + NADH + H+ (R03815, EC 1.8.1.4). Catalysed by dihydrolipoyl dehydrogenase: SacRon12I_00645, SacRon12I_01660.
4. From the substrate of step 2: Glycine + Tetrahydrofolate => Ammonia + 5,10-Methylenetetrahydrofolate. Glycine + Tetrahydrofolate + NAD+ <=> 5,10-Methylenetetrahydrofolate + Ammonia + CO2 + NADH + H+ (R01221, EC 1.4.1.27). Catalysed by dihydrolipoyl dehydrogenase: SacRon12I_00645, SacRon12I_01660; glycine cleavage system T protein (aminomethyltransferase): gcvT; glycine cleavage system H protein: SacRon12I_01715.

[Further reactions]
* Enzyme N6-(dihydrolipoyl)lysine <=> Enzyme N6-(lipoyl)lysine. Enzyme N6-(dihydrolipoyl)lysine + NAD+ <=> Enzyme N6-(lipoyl)lysine + NADH + H+ (R07618, EC 1.8.1.4). Catalysed by dihydrolipoyl dehydrogenase: SacRon12I_00645, SacRon12I_01660.
* (R)-Lipoate => Lipoyl-AMP. ATP + (R)-Lipoate <=> Diphosphate + Lipoyl-AMP (R07770, EC 6.3.1.20). Catalysed by lipoate---protein ligase: SacRon12I_01505, SacRon12I_01520, SacRon12I_01695, SacRon12I_01720.
* Octanoic acid => [Lipoyl-carrier protein E2]-N6-octanoyl-L-lysine. ATP + Octanoic acid + Lipoyl-carrier protein E2 <=> [Lipoyl-carrier protein E2]-N6-octanoyl-L-lysine + AMP + Diphosphate (R12429, EC 6.3.1.20). Catalysed by lipoate---protein ligase: SacRon12I_01505, SacRon12I_01520, SacRon12I_01695, SacRon12I_01720.
* (R)-Lipoate => Lipoylprotein. ATP + (R)-Lipoate + Glycine cleavage system H <=> Lipoylprotein + AMP + Diphosphate (R12433, EC 6.3.1.20). Catalysed by lipoate---protein ligase: SacRon12I_01505, SacRon12I_01520, SacRon12I_01695, SacRon12I_01720.
* Dihydrolipoate => Dihydrolipoyl-AMP. ATP + Dihydrolipoate <=> Dihydrolipoyl-AMP + Diphosphate (R12434). Catalysed by lipoate---protein ligase: SacRon12I_01505, SacRon12I_01520, SacRon12I_01695, SacRon12I_01720.
* (R)-Lipoate => Enzyme N6-(lipoyl)lysine. ATP + (R)-Lipoate + Lipoyl-carrier protein E2 <=> Enzyme N6-(lipoyl)lysine + AMP + Diphosphate (R12449, EC 6.3.1.20). Catalysed by lipoate---protein ligase: SacRon12I_01505, SacRon12I_01520, SacRon12I_01695, SacRon12I_01720.

[Modules complete in this genome]
* Pyruvate oxidation, pyruvate => acetyl-CoA (M00307)
